glycine biosynthesis II in Heliobacterium sp. N15.MGS-306
Subsystem of 1637507.0 (lanl/friendlyNets), a genome-scale metabolic model of Heliobacterium sp. N15.MGS-306. It holds 3 reactions.
The model file names no subsystems; reactions are grouped by the subsystem or pathway that their identifiers have in BiGG, VMH, KEGG or MetaCyc, so a group may be only a fragment of its pathway.

- DIHYDROLIPOYL-GCVH + NAD → PROTEIN-LIPOYLLYSINE + NADH + H+ in the cytosol. RXN-8629 (EC 1.8.1.4), no gene assigned.
- Glycine + H+ + PROTEIN-LIPOYLLYSINE → CO2 + AMINOMETHYLDIHYDROLIPOYL-GCVH in the cytosol. glycine:H-protein-lipoyllysine oxidoreductase (decarboxylating, acceptor-amino-methylating) (EC 1.4.4.2), no gene assigned.
- AMINOMETHYLDIHYDROLIPOYL-GCVH + Tetrahydrofolate → NH3 + 5-10-Methylenetetrahydrofolate + DIHYDROLIPOYL-GCVH in the cytosol. [protein]-8-S-aminomethyldihydrolipoyllysine:tetrahydrofolate aminomethyltransferase (ammonia-forming) (EC 2.1.2.10), no gene assigned.